Cardiolipin Biosynthesis CL(18:4(6Z,9Z,12Z,15Z)/14:0/16:0/20:5(5Z,8Z,11Z,14Z,17Z)) (SMP0659408)

Organism: Rattus norvegicus
Category: Metabolite Pathway / Metabolic
Propagated by homology from SMP021887

Description:
Cardiolipin (CL) is an important component of the inner mitochondrial membrane where it constitutes about 20% of the total lipid composition. It is essential for the optimal function of numerous enzymes that are involved in mitochondrial energy metabolism (Wikipedia). Cardiolipin biosynthesis occurs mainly in the mitochondria, but there also exists an alternative synthesis route for CDP-diacylglycerol that takes place in the endoplasmic reticulum. This second route may supplement this pathway. All membrane-localized enzymes are coloured dark green in the image. First, dihydroxyacetone phosphate (or glycerone phosphate) from glycolysis is used by the cytosolic enzyme glycerol-3-phosphate dehydrogenase [NAD(+)] to synthesize sn-glycerol 3-phosphate. Second, the mitochondrial outer membrane enzyme glycerol-3-phosphate acyltransferase esterifies an acyl-group to the sn-1 position of sn-glycerol 3-phosphate to form 1-acyl-sn-glycerol 3-phosphate (lysophosphatidic acid or LPA). Third, the enzyme 1-acyl-sn-glycerol-3-phosphate acyltransferase converts LPA into phosphatidic acid (PA or 1,2-diacyl-sn-glycerol 3-phosphate) by esterifying an acyl-group to the sn-2 position of the glycerol backbone. PA is then transferred to the inner mitochondrial membrane to continue cardiolipin synthesis. Fourth, magnesium-dependent phosphatidate cytidylyltransferase catalyzes the conversion of PA into CDP-diacylglycerol. Fifth, CDP-diacylglycerol--glycerol-3-phosphate 3-phosphatidyltransferase synthesizes phosphatidylglycerophosphate (PGP). Sixth, phosphatidylglycerophosphatase and protein-tyrosine phosphatase dephosphorylates PGP to form phosphatidylglycerol (PG). Last, cardiolipin synthase catalyzes the synthesis of cardiolipin by transferring a phosphatidyl group from a second CDP-diacylglycerol to PG. It requires a divalent metal cation cofactor.

References:
PMID 15057822, PMID 22673903, PMID 15489334, PMID 15632090